One subsystem of B_thetaiotaomicron_VPI5482 (cumbof/muODE), a genome-scale metabolic model of an organism or community that the file does not name: 14 reactions and 11 genes.

1. (S)-malate:NAD+ oxidoreductase, EC 1.1.1.37
   NAD + L-Malate <=> H+ + NADH + Oxaloacetate  (cytosol)
   Genes: NC_004663_1_4014

2. (S)-Malate:CoA ligase (ADP-forming), EC 6.2.1.9
   ATP + CoA + L-Malate => ADP + Phosphate + Malyl-CoA  (cytosol)
   Genes: NC_004663_1_808 and NC_004663_1_809

3. D-Glycerate:NAD+ 2-oxidoreductase, EC 1.1.1.81
   NAD + Glycerate <=> H+ + NADH + Hydroxypyruvate  (cytosol)
   Genes: NC_004663_1_1241

4. D-Glycerate:NADP+ 2-oxidoreductase, EC 1.1.1.81
   NADP + Glycerate <=> H+ + NADPH + Hydroxypyruvate  (cytosol)
   Genes: NC_004663_1_1241

5. 3-phospho-D-glycerate 1,2-phosphomutase, EC 5.4.2.11
   H+ + 1,3-Bisphospho-D-glycerate => DPG  (cytosol)
   Genes: NC_004663_1_1138 or NC_004663_1_1702

6. 2,3-bisphospho-D-glycerate 2-phosphohydrolase, EC 5.4.2.11
   H2O + DPG => 2 H+ + Phosphate + 3-Phosphoglycerate  (cytosol)
   Genes: NC_004663_1_1138 or NC_004663_1_1702

7. 2-Phospho-D-glycerate 2,3-phosphomutase, EC 5.4.2.12
   2-Phospho-D-glycerate <=> 3-Phosphoglycerate  (cytosol)
   Genes: NC_004663_1_1138 or NC_004663_1_1702 or NC_004663_1_2461 or NC_004663_1_3506

8. 3-(3,5-Diiodo-4-hydroxyphenyl)lactate:NAD+ oxidoreductase, EC 1.1.1.37
   NAD + 3-(3,5-Diiodo-4-hydroxyphenyl)lactate <=> H+ + NADH + 3,5-Diiodo-4-hydroxyphenylpyruvate  (cytosol)
   Genes: NC_004663_1_4014

9. 3-Phospho-D-erythronate hydro-lyase, EC 4.2.1.11
   3-Phospho-D-erythronate <=> H2O + Phosphoenol-4-deoxy-3-tetrulosonate  (cytosol)
   Genes: NC_004663_1_4688

10. ATP:(R)-glycerate 2-phosphotransferase, EC 2.7.1.165
   ATP + Glycerate => H+ + ADP + 2-Phospho-D-glycerate  (cytosol)
   Genes: NC_004663_1_1474

11. 2-phospho-D-glycerate hydro-lyase (phosphoenolpyruvate-forming), EC 4.2.1.11
   2-Phospho-D-glycerate <=> H2O + Phosphoenolpyruvate  (cytosol)
   Genes: NC_004663_1_4688

12. 5,10-Methylenetetrahydrofolate:glycine hydroxymethyltransferase, EC 2.1.2.1
   H2O + Glycine + 5-10-Methylenetetrahydrofolate <=> L-Serine + Tetrahydrofolate  (cytosol)
   Genes: NC_004663_1_757

13. 5,10-methylenetetrahydromethanopterin:glycine hydroxymethyltransferase, EC 2.1.2.1
   L-Serine + H4MPT => H2O + Glycine + 5,10-Methylenetetrahydromethanopterin  (cytosol)
   Genes: NC_004663_1_757 Closed in the default model.

14. formaldehyde thf binding
   Formaldehyde + Tetrahydrofolate => H2O + 5-10-Methylenetetrahydrofolate  (cytosol)

Subsystem: formaldehyde assimilation I (serine pathway)